allOutput (diCenzo-GC/S_meliloti_pSymA_swapping): Reactions with no subsystem (part 2 of 3)
Organism: an organism or community that the file does not name
453 reactions and 378 genes.

reaction | equation | compartment | EC | gene rule | PMID
3-methylbutanoyl-CoA:[acyl-carrier-protein] transferase | Isovaleryl-CoA + ACP => CoA + isovaleryl-ACP | cytosol | 2.3.1.0 | unknown gene | -
3-methylbutanoyl-ACP:malonyl-[acyl-carrier-protein] C-acyltransferase (decarboxylating) | H+ + Malonyl-acyl-carrierprotein- + isovaleryl-ACP => CO2 + ACP + 5-methyl-3-oxo-hexanoyl-ACP | cytosol | 2.3.1.0 | ((smc01785 and (smc00574 or smc04273 or smc04275)) or smc00327) or (((smc01785 and (smc00574 or smc04273 or smc04275)) or smc00327)) | -
acyl-[acyl-carrier-protein] synthetase  (n-C14:1) | tetradecenoate + H+ + ATP + ACP => PPi + AMP + Tetradecenoyl-ACP | cytosol | 6.2.1.20 | unknown gene | -
3-oxoacyl-[acyl-carrier-protein] synthase (n-C16:1) | H+ + Malonyl-acyl-carrierprotein- + Tetradecenoyl-ACP => CO2 + ACP + 3-oxo-cis-palm-9-eoyl-[acyl-carrier protein] | cytosol | 2.3.1.41 | Annotated_BL225C.CDS.11559 and Annotated_BL225C.CDS.11558 | -
acyl-[acyl-carrier-protein] synthetase  (n-C18:1) | H+ + ATP + ACP + octadecenoate <=> PPi + AMP + Octadecenoyl-ACP | cytosol | 6.2.1.20 | unknown gene | -
1-octadec-7-enoyl-sn-glycerol 3-phosphate O-acyltransferase (n-C18:1) | Octadecenoyl-ACP + 1-octadec-11-enoyl-sn-glycerol 3-phosphate => ACP + 1,2-dioctadec-11-enoyl-sn-glycerol 3-phosphate | cytosol | 2.3.1.51 | (smc02158 or smc01116) or ((smc02158 or smc01116)) | -
1-tetradecanoyl-sn-glycerol 3-phosphate O-acyltransferase (n-C14:0) | Myristoyl-ACP + 1-tetradecanoyl-sn-glycerol 3-phosphate <=> ACP + 1,2-ditetradecanoyl-sn-glycerol 3-phosphate | cytosol | 2.3.1.51 | (smc02158 or smc01116) or ((smc02158 or smc01116)) | -
1-octadecanoyl-sn-glycerol 3-phosphate O-acyltransferase (n-C18:0) | Octadecanoyl-ACP + 1-octadecanoyl-sn-glycerol 3-phosphate <=> ACP + 1,2-dioctadecanoyl-sn-glycerol 3-phosphate | cytosol | 2.3.1.51 | (smc02158 or smc01116) or ((smc02158 or smc01116)) | -
C180SN | 16 NADP + 8 H2O + 7 CO2 + 7 ACP + Octadecanoyl-ACP => 16 NADPH + 23 H+ + Acetoacetyl-ACP + 7 Malonyl-acyl-carrierprotein- | cytosol | - | unknown gene | -
4-methyl-hexanoyl-ACP:malonyl-[acyl-carrier-protein] C-acyltransferase (decarboxylating) | H+ + Malonyl-acyl-carrierprotein- + 4-methyl-hexanoyl-ACP => CO2 + ACP + 6-methyl-3-oxo-octanoyl-ACP | cytosol | 2.3.1.0 | ((smc01785 and (smc00574 or smc04273 or smc04275)) or smc00327) or (((smc01785 and (smc00574 or smc04273 or smc04275)) or smc00327)) | -
Lyso-ornithine lipid biosynthesis | Ornithine + 3-Hydroxyoctodecanoyl-ACP <=> ACP + cpdOLi | cytosol | - | smc01127 or smc01127 | -
Ornithine lipid biosynthesis | trans-Octodec-2-enoyl-ACP + cpdOLi <=> cpdOL + ACP | cytosol | - | smc01116 or smc01116 | -
6-methyl-3-oxo-octanoyl-ACP:NADP+ oxidoreductase | NADPH + H+ + 6-methyl-3-oxo-octanoyl-ACP <=> NADP + 6-methyl-3-hydroxy-octanoyl-ACP | cytosol | 1.1.1.0 | (smc02522 or smc00778 or smc00264 or Annotated_BL225C.CDS.12239 or Annotated_BL225C.CDS.11895 or Annotated_BL225C.CDS.11781 or smc02037 or smc00372 or smc01157 or smc00136 or smc01571 or smc00572 or smc04391 or smc02041 or Annotated_BL225C.CDS.13631 or Annotated_BL225C.CDS.11763 or Annotated_BL225C.CDS.13170 or smc01991 or Annotated_BL225C.CDS.11895 or smc00268 or smc00880) or ((smc02522 or smc00778 or smc00264 or smc02037 or smc00372 or smc01157 or smc00136 or smc01571 or smc00572 or smc04391 or smc02041 or smc01991 or smc00268 or smc00880) or (Annotated_BL225C.CDS.10952 or Annotated_BL225C.CDS.11645 or Annotated_BL225C.CDS.3958)) | -
6-methyl-3-hydroxy-octanoyl-ACP hydro-lyase | 6-methyl-3-hydroxy-octanoyl-ACP <=> H2O + 6-methyl-trans-oct-2-enoyl-ACP | cytosol | 4.2.1.0 | (smc02092 or smc04277) or (smc02092 or smc04277) | -
6-methyl-trans-oct-2-enoyl-ACP:NADP+ oxidoreductase (A-specific) | NADPH + H+ + 6-methyl-trans-oct-2-enoyl-ACP => NADP + 6-methyl-octanoyl-ACP | cytosol | 1.3.1.0 | Annotated_BL225C.CDS.12904 | -
6-methyl-octanoyl-ACP:malonyl-[acyl-carrier-protein] C-acyltransferase (decarboxylating) | H+ + Malonyl-acyl-carrierprotein- + 6-methyl-octanoyl-ACP => CO2 + ACP + 8-methyl-3-oxo-decanoyl-ACP | cytosol | 2.3.1.0 | ((smc01785 and (smc00574 or smc04273 or smc04275)) or smc00327) or (((smc01785 and (smc00574 or smc04273 or smc04275)) or smc00327)) | -
8-methyl-3-oxo-decanoyl-ACP:NADP+ oxidoreductase | NADPH + H+ + 8-methyl-3-oxo-decanoyl-ACP <=> NADP + 8-methyl-3-hydroxy-decanoyl-ACP | cytosol | 1.1.1.0 | (smc02522 or smc00778 or smc00264 or Annotated_BL225C.CDS.12239 or Annotated_BL225C.CDS.11895 or Annotated_BL225C.CDS.11781 or smc02037 or smc00372 or smc01157 or smc00136 or smc01571 or smc00572 or smc04391 or smc02041 or Annotated_BL225C.CDS.13631 or Annotated_BL225C.CDS.11763 or Annotated_BL225C.CDS.13170 or smc01991 or Annotated_BL225C.CDS.11895 or smc00268 or smc00880) or ((smc02522 or smc00778 or smc00264 or smc02037 or smc00372 or smc01157 or smc00136 or smc01571 or smc00572 or smc04391 or smc02041 or smc01991 or smc00268 or smc00880) or (Annotated_BL225C.CDS.10952 or Annotated_BL225C.CDS.11645 or Annotated_BL225C.CDS.3958)) | -
8-methyl-3-hydroxy-decanoyl-ACP hydro-lyase | 8-methyl-3-hydroxy-decanoyl-ACP <=> H2O + 8-methyl-trans-dec-2-enoyl-ACP | cytosol | 4.2.1.0 | (smc02092 or smc04277) or (smc02092 or smc04277) | -
8-methyl-trans-dec-2-enoyl-ACP:NADP+ oxidoreductase (A-specific) | NADPH + H+ + 8-methyl-trans-dec-2-enoyl-ACP => NADP + 8-methyl-decanoyl-ACP | cytosol | 1.3.1.0 | Annotated_BL225C.CDS.12904 | -
8-methyl-decanoyl-ACP:malonyl-[acyl-carrier-protein] C-acyltransferase (decarboxylating) | H+ + Malonyl-acyl-carrierprotein- + 8-methyl-decanoyl-ACP => CO2 + ACP + 10-methyl-3-oxo-dodecanoyl-ACP | cytosol | 2.3.1.0 | ((smc01785 and (smc00574 or smc04273 or smc04275)) or smc00327) or (((smc01785 and (smc00574 or smc04273 or smc04275)) or smc00327)) | -
10-methyl-3-oxo-dodecanoyl-ACP:NADP+ oxidoreductase | NADPH + H+ + 10-methyl-3-oxo-dodecanoyl-ACP <=> NADP + 10-methyl-3-hydroxy-dodecanoyl-ACP | cytosol | 1.1.1.0 | (smc02522 or smc00778 or smc00264 or Annotated_BL225C.CDS.12239 or Annotated_BL225C.CDS.11895 or Annotated_BL225C.CDS.11781 or smc02037 or smc00372 or smc01157 or smc00136 or smc01571 or smc00572 or smc04391 or smc02041 or Annotated_BL225C.CDS.13631 or Annotated_BL225C.CDS.11763 or Annotated_BL225C.CDS.13170 or smc01991 or Annotated_BL225C.CDS.11895 or smc00268 or smc00880) or ((smc02522 or smc00778 or smc00264 or smc02037 or smc00372 or smc01157 or smc00136 or smc01571 or smc00572 or smc04391 or smc02041 or smc01991 or smc00268 or smc00880) or (Annotated_BL225C.CDS.10952 or Annotated_BL225C.CDS.11645 or Annotated_BL225C.CDS.3958)) | -
10-methyl-3-hydroxy-dodecanoyl-ACP hydro-lyase | 10-methyl-3-hydroxy-dodecanoyl-ACP <=> H2O + 10-methyl-trans-dodec-2-enoyl-ACP | cytosol | 4.2.1.0 | (smc02092 or smc04277) or (smc02092 or smc04277) | -
10-methyl-trans-dodec-2-enoyl-ACP:NADP+ oxidoreductase (A-specific) | NADPH + H+ + 10-methyl-trans-dodec-2-enoyl-ACP => NADP + 10-methyl-dodecanoyl-ACP | cytosol | 1.3.1.0 | Annotated_BL225C.CDS.12904 | -
10-methyl-dodecanoyl-ACP:malonyl-[acyl-carrier-protein] C-acyltransferase (decarboxylating) | H+ + Malonyl-acyl-carrierprotein- + 10-methyl-dodecanoyl-ACP => CO2 + ACP + 12-methyl-3-oxo-tetra-decanoyl-ACP | cytosol | 2.3.1.0 | ((smc01785 and (smc00574 or smc04273 or smc04275)) or smc00327) or (((smc01785 and (smc00574 or smc04273 or smc04275)) or smc00327)) | -
12-methyl-3-oxo-tetra-decanoyl-ACP:NADP+ oxidoreductase | NADPH + H+ + 12-methyl-3-oxo-tetra-decanoyl-ACP <=> NADP + 12-methyl-3-hydroxy-tetra-decanoyl-ACP | cytosol | 1.1.1.0 | (smc02522 or smc00778 or smc00264 or Annotated_BL225C.CDS.12239 or Annotated_BL225C.CDS.11895 or Annotated_BL225C.CDS.11781 or smc02037 or smc00372 or smc01157 or smc00136 or smc01571 or smc00572 or smc04391 or smc02041 or Annotated_BL225C.CDS.13631 or Annotated_BL225C.CDS.11763 or Annotated_BL225C.CDS.13170 or smc01991 or Annotated_BL225C.CDS.11895 or smc00268 or smc00880) or ((smc02522 or smc00778 or smc00264 or smc02037 or smc00372 or smc01157 or smc00136 or smc01571 or smc00572 or smc04391 or smc02041 or smc01991 or smc00268 or smc00880) or (Annotated_BL225C.CDS.10952 or Annotated_BL225C.CDS.11645 or Annotated_BL225C.CDS.3958)) | -
12-methyl-3-hydroxy-tetra-decanoyl-ACP hydro-lyase | 12-methyl-3-hydroxy-tetra-decanoyl-ACP <=> H2O + 12-methyl-trans-tetra-dec-2-enoyl-ACP | cytosol | 4.2.1.0 | (smc02092 or smc04277) or (smc02092 or smc04277) | -
12-methyl-trans-tetra-dec-2-enoyl-ACP:NADP+ oxidoreductase (A-specific) | NADPH + H+ + 12-methyl-trans-tetra-dec-2-enoyl-ACP => NADP + 12-methyl-tetra-decanoyl-ACP | cytosol | 1.3.1.0 | Annotated_BL225C.CDS.12904 | -
12-methyl-tetra-decanoyl-ACP:malonyl-[acyl-carrier-protein] C-acyltransferase (decarboxylating) | H+ + Malonyl-acyl-carrierprotein- + 12-methyl-tetra-decanoyl-ACP => CO2 + ACP + 14-methyl-3-oxo-hexa-decanoyl-ACP | cytosol | 2.3.1.0 | ((smc01785 and (smc00574 or smc04273 or smc04275)) or smc00327) or (((smc01785 and (smc00574 or smc04273 or smc04275)) or smc00327)) | -
14-methyl-3-oxo-hexa-decanoyl-ACP:NADP+ oxidoreductase | NADPH + H+ + 14-methyl-3-oxo-hexa-decanoyl-ACP <=> NADP + 14-methyl-3-hydroxy-hexa-decanoyl-ACP | cytosol | 1.1.1.0 | (smc02522 or smc00778 or smc00264 or Annotated_BL225C.CDS.12239 or Annotated_BL225C.CDS.11895 or Annotated_BL225C.CDS.11781 or smc02037 or smc00372 or smc01157 or smc00136 or smc01571 or smc00572 or smc04391 or smc02041 or Annotated_BL225C.CDS.13631 or Annotated_BL225C.CDS.11763 or Annotated_BL225C.CDS.13170 or smc01991 or Annotated_BL225C.CDS.11895 or smc00268 or smc00880) or ((smc02522 or smc00778 or smc00264 or smc02037 or smc00372 or smc01157 or smc00136 or smc01571 or smc00572 or smc04391 or smc02041 or smc01991 or smc00268 or smc00880) or (Annotated_BL225C.CDS.10952 or Annotated_BL225C.CDS.11645 or Annotated_BL225C.CDS.3958)) | -
14-methyl-3-hydroxy-hexa-decanoyl-ACP hydro-lyase | 14-methyl-3-hydroxy-hexa-decanoyl-ACP <=> H2O + 14-methyl-trans-hexa-dec-2-enoyl-ACP | cytosol | 4.2.1.0 | (smc02092 or smc04277) or (smc02092 or smc04277) | -
14-methyl-trans-hexa-dec-2-enoyl-ACP:NADP+ oxidoreductase (A-specific) | NADPH + H+ + 14-methyl-trans-hexa-dec-2-enoyl-ACP => NADP + 14-methyl-hexa-decanoyl-ACP | cytosol | 1.3.1.0 | Annotated_BL225C.CDS.12904 | -
14-methyl-hexa-decanoyl-ACP:[acyl-carrier-protein] transferase | CoA + 14-methyl-hexa-decanoyl-ACP => fa12coa + ACP | cytosol | 2.3.1.0 | unknown gene | -
14-methyl-trans-hexa-dec-2-enoyl-ACP:NAD+ oxidoreductase (A-specific) | NADH + H+ + 14-methyl-trans-hexa-dec-2-enoyl-ACP => NAD + 14-methyl-hexa-decanoyl-ACP | cytosol | 1.3.1.0 | (smc00005 or smc00326) or ((smc00005 or smc00326) or (Annotated_BL225C.CDS.11282)) | -
12-methyl-trans-tetra-dec-2-enoyl-ACP:NAD+ oxidoreductase (A-specific) | NADH + H+ + 12-methyl-trans-tetra-dec-2-enoyl-ACP => NAD + 12-methyl-tetra-decanoyl-ACP | cytosol | 1.3.1.0 | (smc00005 or smc00326) or ((smc00005 or smc00326) or (Annotated_BL225C.CDS.11282)) | -
10-methyl-trans-dodec-2-enoyl-ACP:NAD+ oxidoreductase (A-specific) | NADH + H+ + 10-methyl-trans-dodec-2-enoyl-ACP => NAD + 10-methyl-dodecanoyl-ACP | cytosol | 1.3.1.0 | (smc00005 or smc00326) or ((smc00005 or smc00326) or (Annotated_BL225C.CDS.11282)) | -
8-methyl-trans-dec-2-enoyl-ACP:NAD+ oxidoreductase (A-specific) | NADH + H+ + 8-methyl-trans-dec-2-enoyl-ACP => NAD + 8-methyl-decanoyl-ACP | cytosol | 1.3.1.0 | (smc00005 or smc00326) or ((smc00005 or smc00326) or (Annotated_BL225C.CDS.11282)) | -
6-methyl-trans-oct-2-enoyl-ACP:NAD+ oxidoreductase (A-specific) | NADH + H+ + 6-methyl-trans-oct-2-enoyl-ACP => NAD + 6-methyl-octanoyl-ACP | cytosol | 1.3.1.0 | (smc00005 or smc00326) or ((smc00005 or smc00326) or (Annotated_BL225C.CDS.11282)) | -
5-methyl-hexanoyl-ACP:malonyl-[acyl-carrier-protein] C-acyltransferase (decarboxylating) | H+ + Malonyl-acyl-carrierprotein- + 5-methyl-hexanoyl-ACP => CO2 + ACP + 7-methyl-3-oxo-octanoyl-ACP | cytosol | 2.3.1.0 | ((smc01785 and (smc00574 or smc04273 or smc04275)) or smc00327) or (((smc01785 and (smc00574 or smc04273 or smc04275)) or smc00327)) | -
7-methyl-3-oxo-octanoyl-ACP:NADP+ oxidoreductase | NADPH + H+ + 7-methyl-3-oxo-octanoyl-ACP <=> NADP + 7-methyl-3-hydroxy-octanoyl-ACP | cytosol | 1.1.1.0 | (smc02522 or smc00778 or smc00264 or Annotated_BL225C.CDS.12239 or Annotated_BL225C.CDS.11895 or Annotated_BL225C.CDS.11781 or smc02037 or smc00372 or smc01157 or smc00136 or smc01571 or smc00572 or smc04391 or smc02041 or Annotated_BL225C.CDS.13631 or Annotated_BL225C.CDS.11763 or Annotated_BL225C.CDS.13170 or smc01991 or Annotated_BL225C.CDS.11895 or smc00268 or smc00880) or ((smc02522 or smc00778 or smc00264 or smc02037 or smc00372 or smc01157 or smc00136 or smc01571 or smc00572 or smc04391 or smc02041 or smc01991 or smc00268 or smc00880) or (Annotated_BL225C.CDS.10952 or Annotated_BL225C.CDS.11645 or Annotated_BL225C.CDS.3958)) | -
7-methyl-3-hydroxy-octanoyl-ACP hydro-lyase | 7-methyl-3-hydroxy-octanoyl-ACP <=> H2O + 7-methyl-trans-oct-2-enoyl-ACP | cytosol | 4.2.1.0 | (smc02092 or smc04277) or (smc02092 or smc04277) | -
7-methyl-trans-oct-2-enoyl-ACP:NADP+ oxidoreductase (A-specific) | NADPH + H+ + 7-methyl-trans-oct-2-enoyl-ACP => NADP + 7-methyl-octanoyl-ACP | cytosol | 1.3.1.0 | Annotated_BL225C.CDS.12904 | -
7-methyl-octanoyl-ACP:malonyl-[acyl-carrier-protein] C-acyltransferase (decarboxylating) | H+ + Malonyl-acyl-carrierprotein- + 7-methyl-octanoyl-ACP => CO2 + ACP + 9-methyl-3-oxo-decanoyl-ACP | cytosol | 2.3.1.0 | ((smc01785 and (smc00574 or smc04273 or smc04275)) or smc00327) or (((smc01785 and (smc00574 or smc04273 or smc04275)) or smc00327)) | -
9-methyl-3-oxo-decanoyl-ACP:NADP+ oxidoreductase | NADPH + H+ + 9-methyl-3-oxo-decanoyl-ACP <=> NADP + 9-methyl-3-hydroxy-decanoyl-ACP | cytosol | 1.1.1.0 | (smc02522 or smc00778 or smc00264 or Annotated_BL225C.CDS.12239 or Annotated_BL225C.CDS.11895 or Annotated_BL225C.CDS.11781 or smc02037 or smc00372 or smc01157 or smc00136 or smc01571 or smc00572 or smc04391 or smc02041 or Annotated_BL225C.CDS.13631 or Annotated_BL225C.CDS.11763 or Annotated_BL225C.CDS.13170 or smc01991 or Annotated_BL225C.CDS.11895 or smc00268 or smc00880) or ((smc02522 or smc00778 or smc00264 or smc02037 or smc00372 or smc01157 or smc00136 or smc01571 or smc00572 or smc04391 or smc02041 or smc01991 or smc00268 or smc00880) or (Annotated_BL225C.CDS.10952 or Annotated_BL225C.CDS.11645 or Annotated_BL225C.CDS.3958)) | -
9-methyl-3-hydroxy-decanoyl-ACP hydro-lyase | 9-methyl-3-hydroxy-decanoyl-ACP <=> H2O + 9-methyl-trans-dec-2-enoyl-ACP | cytosol | 4.2.1.0 | (smc02092 or smc04277) or (smc02092 or smc04277) | -
9-methyl-trans-dec-2-enoyl-ACP:NADP+ oxidoreductase (A-specific) | NADPH + H+ + 9-methyl-trans-dec-2-enoyl-ACP => NADP + 9-methyl-decanoyl-ACP | cytosol | 1.3.1.0 | Annotated_BL225C.CDS.12904 | -
9-methyl-decanoyl-ACP:malonyl-[acyl-carrier-protein] C-acyltransferase (decarboxylating) | H+ + Malonyl-acyl-carrierprotein- + 9-methyl-decanoyl-ACP => CO2 + ACP + 11-methyl-3-oxo-dodecanoyl-ACP | cytosol | 2.3.1.0 | ((smc01785 and (smc00574 or smc04273 or smc04275)) or smc00327) or (((smc01785 and (smc00574 or smc04273 or smc04275)) or smc00327)) | -
11-methyl-3-oxo-dodecanoyl-ACP:NADP+ oxidoreductase | NADPH + H+ + 11-methyl-3-oxo-dodecanoyl-ACP <=> NADP + 11-methyl-3-hydroxy-dodecanoyl-ACP | cytosol | 1.1.1.0 | (smc02522 or smc00778 or smc00264 or Annotated_BL225C.CDS.12239 or Annotated_BL225C.CDS.11895 or Annotated_BL225C.CDS.11781 or smc02037 or smc00372 or smc01157 or smc00136 or smc01571 or smc00572 or smc04391 or smc02041 or Annotated_BL225C.CDS.13631 or Annotated_BL225C.CDS.11763 or Annotated_BL225C.CDS.13170 or smc01991 or Annotated_BL225C.CDS.11895 or smc00268 or smc00880) or ((smc02522 or smc00778 or smc00264 or smc02037 or smc00372 or smc01157 or smc00136 or smc01571 or smc00572 or smc04391 or smc02041 or smc01991 or smc00268 or smc00880) or (Annotated_BL225C.CDS.10952 or Annotated_BL225C.CDS.11645 or Annotated_BL225C.CDS.3958)) | -
11-methyl-3-hydroxy-dodecanoyl-ACP hydro-lyase | 11-methyl-3-hydroxy-dodecanoyl-ACP <=> H2O + 11-methyl-trans-dodec-2-enoyl-ACP | cytosol | 4.2.1.0 | (smc02092 or smc04277) or (smc02092 or smc04277) | -
11-methyl-trans-dodec-2-enoyl-ACP:NADP+ oxidoreductase (A-specific) | NADPH + H+ + 11-methyl-trans-dodec-2-enoyl-ACP => NADP + 11-methyl-dodecanoyl-ACP | cytosol | 1.3.1.0 | Annotated_BL225C.CDS.12904 | -
11-methyl-dodecanoyl-ACP:malonyl-[acyl-carrier-protein] C-acyltransferase (decarboxylating) | H+ + Malonyl-acyl-carrierprotein- + 11-methyl-dodecanoyl-ACP => CO2 + ACP + 13-methyl-3-oxo-tetra-decanoyl-ACP | cytosol | 2.3.1.0 | ((smc01785 and (smc00574 or smc04273 or smc04275)) or smc00327) or (((smc01785 and (smc00574 or smc04273 or smc04275)) or smc00327)) | -
13-methyl-3-oxo-tetra-decanoyl-ACP:NADP+ oxidoreductase | NADPH + H+ + 13-methyl-3-oxo-tetra-decanoyl-ACP <=> NADP + 13-methyl-3-hydroxy-tetra-decanoyl-ACP | cytosol | 1.1.1.0 | (smc02522 or smc00778 or smc00264 or Annotated_BL225C.CDS.12239 or Annotated_BL225C.CDS.11895 or Annotated_BL225C.CDS.11781 or smc02037 or smc00372 or smc01157 or smc00136 or smc01571 or smc00572 or smc04391 or smc02041 or Annotated_BL225C.CDS.13631 or Annotated_BL225C.CDS.11763 or Annotated_BL225C.CDS.13170 or smc01991 or Annotated_BL225C.CDS.11895 or smc00268 or smc00880) or ((smc02522 or smc00778 or smc00264 or smc02037 or smc00372 or smc01157 or smc00136 or smc01571 or smc00572 or smc04391 or smc02041 or smc01991 or smc00268 or smc00880) or (Annotated_BL225C.CDS.10952 or Annotated_BL225C.CDS.11645 or Annotated_BL225C.CDS.3958)) | -
13-methyl-3-hydroxy-tetra-decanoyl-ACP hydro-lyase | 13-methyl-3-hydroxy-tetra-decanoyl-ACP <=> H2O + 13-methyl-trans-tetra-dec-2-enoyl-ACP | cytosol | 4.2.1.0 | (smc02092 or smc04277) or (smc02092 or smc04277) | -
13-methyl-trans-tetra-dec-2-enoyl-ACP:NADP+ oxidoreductase (A-specific) | NADPH + H+ + 13-methyl-trans-tetra-dec-2-enoyl-ACP => NADP + 13-methyl-tetra-decanoyl-ACP | cytosol | 1.3.1.0 | Annotated_BL225C.CDS.12904 | -
13-methyl-tetra-decanoyl-ACP:malonyl-[acyl-carrier-protein] C-acyltransferase (decarboxylating) | H+ + Malonyl-acyl-carrierprotein- + 13-methyl-tetra-decanoyl-ACP => CO2 + ACP + 15-methyl-3-oxo-hexa-decanoyl-ACP | cytosol | 2.3.1.0 | ((smc01785 and (smc00574 or smc04273 or smc04275)) or smc00327) or (((smc01785 and (smc00574 or smc04273 or smc04275)) or smc00327)) | -
15-methyl-3-oxo-hexa-decanoyl-ACP:NADP+ oxidoreductase | NADPH + H+ + 15-methyl-3-oxo-hexa-decanoyl-ACP <=> NADP + 15-methyl-3-hydroxy-hexa-decanoyl-ACP | cytosol | 1.1.1.0 | (smc02522 or smc00778 or smc00264 or Annotated_BL225C.CDS.12239 or Annotated_BL225C.CDS.11895 or Annotated_BL225C.CDS.11781 or smc02037 or smc00372 or smc01157 or smc00136 or smc01571 or smc00572 or smc04391 or smc02041 or Annotated_BL225C.CDS.13631 or Annotated_BL225C.CDS.11763 or Annotated_BL225C.CDS.13170 or smc01991 or Annotated_BL225C.CDS.11895 or smc00268 or smc00880) or ((smc02522 or smc00778 or smc00264 or smc02037 or smc00372 or smc01157 or smc00136 or smc01571 or smc00572 or smc04391 or smc02041 or smc01991 or smc00268 or smc00880) or (Annotated_BL225C.CDS.10952 or Annotated_BL225C.CDS.11645 or Annotated_BL225C.CDS.3958)) | -
15-methyl-3-hydroxy-hexa-decanoyl-ACP hydro-lyase | 15-methyl-3-hydroxy-hexa-decanoyl-ACP <=> H2O + 15-methyl-trans-hexa-dec-2-enoyl-ACP | cytosol | 4.2.1.0 | (smc02092 or smc04277) or (smc02092 or smc04277) | -
15-methyl-trans-hexa-dec-2-enoyl-ACP:NADP+ oxidoreductase (A-specific) | NADPH + H+ + 15-methyl-trans-hexa-dec-2-enoyl-ACP => NADP + 15-methyl-hexa-decanoyl-ACP | cytosol | 1.3.1.0 | Annotated_BL225C.CDS.12904 | -
15-methyl-hexa-decanoyl-ACP:[acyl-carrier-protein] transferase | CoA + 15-methyl-hexa-decanoyl-ACP => fa11coa + ACP | cytosol | 2.3.1.0 | unknown gene | -
15-methyl-trans-hexa-dec-2-enoyl-ACP:NAD+ oxidoreductase (A-specific) | NADH + H+ + 15-methyl-trans-hexa-dec-2-enoyl-ACP => NAD + 15-methyl-hexa-decanoyl-ACP | cytosol | 1.3.1.0 | (smc00005 or smc00326) or ((smc00005 or smc00326) or (Annotated_BL225C.CDS.11282)) | -
13-methyl-trans-tetra-dec-2-enoyl-ACP:NAD+ oxidoreductase (A-specific) | NADH + H+ + 13-methyl-trans-tetra-dec-2-enoyl-ACP => NAD + 13-methyl-tetra-decanoyl-ACP | cytosol | 1.3.1.0 | (smc00005 or smc00326) or ((smc00005 or smc00326) or (Annotated_BL225C.CDS.11282)) | -
11-methyl-trans-dodec-2-enoyl-ACP:NAD+ oxidoreductase (A-specific) | NADH + H+ + 11-methyl-trans-dodec-2-enoyl-ACP => NAD + 11-methyl-dodecanoyl-ACP | cytosol | 1.3.1.0 | (smc00005 or smc00326) or ((smc00005 or smc00326) or (Annotated_BL225C.CDS.11282)) | -
9-methyl-trans-dec-2-enoyl-ACP:NAD+ oxidoreductase (A-specific) | NADH + H+ + 9-methyl-trans-dec-2-enoyl-ACP => NAD + 9-methyl-decanoyl-ACP | cytosol | 1.3.1.0 | (smc00005 or smc00326) or ((smc00005 or smc00326) or (Annotated_BL225C.CDS.11282)) | -
7-methyl-trans-oct-2-enoyl-ACP:NAD+ oxidoreductase (A-specific) | NADH + H+ + 7-methyl-trans-oct-2-enoyl-ACP => NAD + 7-methyl-octanoyl-ACP | cytosol | 1.3.1.0 | (smc00005 or smc00326) or ((smc00005 or smc00326) or (Annotated_BL225C.CDS.11282)) | -
2-methylpropionyl-ACP:malonyl-[acyl-carrier-protein] C-acyltransferase (decarboxylating) | H+ + Malonyl-acyl-carrierprotein- + isobutyryl-ACP => CO2 + ACP + 4-methyl-3-oxo-pentanoyl-ACP | cytosol | 2.3.1.0 | ((smc01785 and (smc00574 or smc04273 or smc04275)) or smc00327) or (((smc01785 and (smc00574 or smc04273 or smc04275)) or smc00327)) | -
4-methyl-3-oxo-pentanoyl-ACP:NADP+ oxidoreductase | NADPH + H+ + 4-methyl-3-oxo-pentanoyl-ACP <=> NADP + 4-methyl-3-hydroxy-pentanoyl-ACP | cytosol | 1.1.1.0 | (smc02522 or smc00778 or smc00264 or Annotated_BL225C.CDS.12239 or Annotated_BL225C.CDS.11895 or Annotated_BL225C.CDS.11781 or smc02037 or smc00372 or smc01157 or smc00136 or smc01571 or smc00572 or smc04391 or smc02041 or Annotated_BL225C.CDS.13631 or Annotated_BL225C.CDS.11763 or Annotated_BL225C.CDS.13170 or smc01991 or Annotated_BL225C.CDS.11895 or smc00268 or smc00880) or ((smc02522 or smc00778 or smc00264 or smc02037 or smc00372 or smc01157 or smc00136 or smc01571 or smc00572 or smc04391 or smc02041 or smc01991 or smc00268 or smc00880) or (Annotated_BL225C.CDS.10952 or Annotated_BL225C.CDS.11645 or Annotated_BL225C.CDS.3958)) | -
4-methyl-3-hydroxy-pentanoyl-ACP hydro-lyase | 4-methyl-3-hydroxy-pentanoyl-ACP <=> H2O + 4-methyl-trans-pent-2-enoyl-ACP | cytosol | 4.2.1.0 | (smc02092 or smc04277) or (smc02092 or smc04277) | -
4-methyl-trans-pent-2-enoyl-ACP:NADP+ oxidoreductase (A-specific) | NADPH + H+ + 4-methyl-trans-pent-2-enoyl-ACP => NADP + 4-methyl-pentanoyl-ACP | cytosol | 1.3.1.0 | Annotated_BL225C.CDS.12904 | -
4-methyl-pentanoyl-ACP:malonyl-[acyl-carrier-protein] C-acyltransferase (decarboxylating) | H+ + Malonyl-acyl-carrierprotein- + 4-methyl-pentanoyl-ACP => CO2 + ACP + 6-methyl-3-oxo-heptanoyl-ACP | cytosol | 2.3.1.0 | ((smc01785 and (smc00574 or smc04273 or smc04275)) or smc00327) or (((smc01785 and (smc00574 or smc04273 or smc04275)) or smc00327)) | -
6-methyl-3-oxo-heptanoyl-ACP:NADP+ oxidoreductase | NADPH + H+ + 6-methyl-3-oxo-heptanoyl-ACP <=> NADP + 6-methyl-3-hydroxy-heptanoyl-ACP | cytosol | 1.1.1.0 | (smc02522 or smc00778 or smc00264 or Annotated_BL225C.CDS.12239 or Annotated_BL225C.CDS.11895 or Annotated_BL225C.CDS.11781 or smc02037 or smc00372 or smc01157 or smc00136 or smc01571 or smc00572 or smc04391 or smc02041 or Annotated_BL225C.CDS.13631 or Annotated_BL225C.CDS.11763 or Annotated_BL225C.CDS.13170 or smc01991 or Annotated_BL225C.CDS.11895 or smc00268 or smc00880) or ((smc02522 or smc00778 or smc00264 or smc02037 or smc00372 or smc01157 or smc00136 or smc01571 or smc00572 or smc04391 or smc02041 or smc01991 or smc00268 or smc00880) or (Annotated_BL225C.CDS.10952 or Annotated_BL225C.CDS.11645 or Annotated_BL225C.CDS.3958)) | -
6-methyl-3-hydroxy-heptanoyl-ACP hydro-lyase | 6-methyl-3-hydroxy-heptanoyl-ACP <=> H2O + 6-methyl-trans-hept-2-enoyl-ACP | cytosol | 4.2.1.0 | (smc02092 or smc04277) or (smc02092 or smc04277) | -
6-methyl-trans-hept-2-enoyl-ACP:NADP+ oxidoreductase (A-specific) | NADPH + H+ + 6-methyl-trans-hept-2-enoyl-ACP => NADP + 6-methyl-heptanoyl-ACP | cytosol | 1.3.1.0 | Annotated_BL225C.CDS.12904 | -
6-methyl-heptanoyl-ACP:malonyl-[acyl-carrier-protein] C-acyltransferase (decarboxylating) | H+ + Malonyl-acyl-carrierprotein- + 6-methyl-heptanoyl-ACP => CO2 + ACP + 8-methyl-3-oxo-nonanoyl-ACP | cytosol | 2.3.1.0 | ((smc01785 and (smc00574 or smc04273 or smc04275)) or smc00327) or (((smc01785 and (smc00574 or smc04273 or smc04275)) or smc00327)) | -
8-methyl-3-oxo-nonanoyl-ACP:NADP+ oxidoreductase | NADPH + H+ + 8-methyl-3-oxo-nonanoyl-ACP <=> NADP + 8-methyl-3-hydroxy-nonanoyl-ACP | cytosol | 1.1.1.0 | (smc02522 or smc00778 or smc00264 or Annotated_BL225C.CDS.12239 or Annotated_BL225C.CDS.11895 or Annotated_BL225C.CDS.11781 or smc02037 or smc00372 or smc01157 or smc00136 or smc01571 or smc00572 or smc04391 or smc02041 or Annotated_BL225C.CDS.13631 or Annotated_BL225C.CDS.11763 or Annotated_BL225C.CDS.13170 or smc01991 or Annotated_BL225C.CDS.11895 or smc00268 or smc00880) or ((smc02522 or smc00778 or smc00264 or smc02037 or smc00372 or smc01157 or smc00136 or smc01571 or smc00572 or smc04391 or smc02041 or smc01991 or smc00268 or smc00880) or (Annotated_BL225C.CDS.10952 or Annotated_BL225C.CDS.11645 or Annotated_BL225C.CDS.3958)) | -
8-methyl-3-hydroxy-nonanoyl-ACP hydro-lyase | 8-methyl-3-hydroxy-nonanoyl-ACP <=> H2O + 8-methyl-trans-non-2-enoyl-ACP | cytosol | 4.2.1.0 | (smc02092 or smc04277) or (smc02092 or smc04277) | -
8-methyl-trans-non-2-enoyl-ACP:NADP+ oxidoreductase (A-specific) | NADPH + H+ + 8-methyl-trans-non-2-enoyl-ACP => NADP + 8-methyl-nonanoyl-ACP | cytosol | 1.3.1.0 | Annotated_BL225C.CDS.12904 | -
8-methyl-nonanoyl-ACP:malonyl-[acyl-carrier-protein] C-acyltransferase (decarboxylating) | H+ + Malonyl-acyl-carrierprotein- + 8-methyl-nonanoyl-ACP => CO2 + ACP + 10-methyl-3-oxo-undecanoyl-ACP | cytosol | 2.3.1.0 | ((smc01785 and (smc00574 or smc04273 or smc04275)) or smc00327) or (((smc01785 and (smc00574 or smc04273 or smc04275)) or smc00327)) | -
10-methyl-3-oxo-undecanoyl-ACP:NADP+ oxidoreductase | NADPH + H+ + 10-methyl-3-oxo-undecanoyl-ACP <=> NADP + 10-methyl-3-hydroxy-undecanoyl-ACP | cytosol | 1.1.1.0 | (smc02522 or smc00778 or smc00264 or Annotated_BL225C.CDS.12239 or Annotated_BL225C.CDS.11895 or Annotated_BL225C.CDS.11781 or smc02037 or smc00372 or smc01157 or smc00136 or smc01571 or smc00572 or smc04391 or smc02041 or Annotated_BL225C.CDS.13631 or Annotated_BL225C.CDS.11763 or Annotated_BL225C.CDS.13170 or smc01991 or Annotated_BL225C.CDS.11895 or smc00268 or smc00880) or ((smc02522 or smc00778 or smc00264 or smc02037 or smc00372 or smc01157 or smc00136 or smc01571 or smc00572 or smc04391 or smc02041 or smc01991 or smc00268 or smc00880) or (Annotated_BL225C.CDS.10952 or Annotated_BL225C.CDS.11645 or Annotated_BL225C.CDS.3958)) | -
10-methyl-3-hydroxy-undecanoyl-ACP hydro-lyase | 10-methyl-3-hydroxy-undecanoyl-ACP <=> H2O + 10-methyl-trans-undec-2-enoyl-ACP | cytosol | 4.2.1.0 | (smc02092 or smc04277) or (smc02092 or smc04277) | -
10-methyl-trans-undec-2-enoyl-ACP:NADP+ oxidoreductase (A-specific) | NADPH + H+ + 10-methyl-trans-undec-2-enoyl-ACP => NADP + 10-methyl-undecanoyl-ACP | cytosol | 1.3.1.0 | Annotated_BL225C.CDS.12904 | -
10-methyl-undecanoyl-ACP:malonyl-[acyl-carrier-protein] C-acyltransferase (decarboxylating) | H+ + Malonyl-acyl-carrierprotein- + 10-methyl-undecanoyl-ACP => CO2 + ACP + 12-methyl-3-oxo-tridecanoyl-ACP | cytosol | 2.3.1.0 | ((smc01785 and (smc00574 or smc04273 or smc04275)) or smc00327) or (((smc01785 and (smc00574 or smc04273 or smc04275)) or smc00327)) | -
12-methyl-3-oxo-tridecanoyl-ACP:NADP+ oxidoreductase | NADPH + H+ + 12-methyl-3-oxo-tridecanoyl-ACP <=> NADP + 12-methyl-3-hydroxy-tridecanoyl-ACP | cytosol | 1.1.1.0 | (smc02522 or smc00778 or smc00264 or Annotated_BL225C.CDS.12239 or Annotated_BL225C.CDS.11895 or Annotated_BL225C.CDS.11781 or smc02037 or smc00372 or smc01157 or smc00136 or smc01571 or smc00572 or smc04391 or smc02041 or Annotated_BL225C.CDS.13631 or Annotated_BL225C.CDS.11763 or Annotated_BL225C.CDS.13170 or smc01991 or Annotated_BL225C.CDS.11895 or smc00268 or smc00880) or ((smc02522 or smc00778 or smc00264 or smc02037 or smc00372 or smc01157 or smc00136 or smc01571 or smc00572 or smc04391 or smc02041 or smc01991 or smc00268 or smc00880) or (Annotated_BL225C.CDS.10952 or Annotated_BL225C.CDS.11645 or Annotated_BL225C.CDS.3958)) | -
12-methyl-3-hydroxy-tridecanoyl-ACP hydro-lyase | 12-methyl-3-hydroxy-tridecanoyl-ACP <=> H2O + 12-methyl-trans-tridec-2-enoyl-ACP | cytosol | 4.2.1.0 | (smc02092 or smc04277) or (smc02092 or smc04277) | -
12-methyl-trans-tridec-2-enoyl-ACP:NADP+ oxidoreductase (A-specific) | NADPH + H+ + 12-methyl-trans-tridec-2-enoyl-ACP => NADP + 12-methyl-tridecanoyl-ACP | cytosol | 1.3.1.0 | Annotated_BL225C.CDS.12904 | -
12-methyl-tridecanoyl-ACP:malonyl-[acyl-carrier-protein] C-acyltransferase (decarboxylating) | H+ + Malonyl-acyl-carrierprotein- + 12-methyl-tridecanoyl-ACP => CO2 + ACP + 14-methyl-3-oxo-pentadecanoyl-ACP | cytosol | 2.3.1.0 | ((smc01785 and (smc00574 or smc04273 or smc04275)) or smc00327) or (((smc01785 and (smc00574 or smc04273 or smc04275)) or smc00327)) | -
14-methyl-3-oxo-pentadecanoyl-ACP:NADP+ oxidoreductase | NADPH + H+ + 14-methyl-3-oxo-pentadecanoyl-ACP <=> NADP + 14-methyl-3-hydroxy-pentadecanoyl-ACP | cytosol | 1.1.1.0 | (smc02522 or smc00778 or smc00264 or Annotated_BL225C.CDS.12239 or Annotated_BL225C.CDS.11895 or Annotated_BL225C.CDS.11781 or smc02037 or smc00372 or smc01157 or smc00136 or smc01571 or smc00572 or smc04391 or smc02041 or Annotated_BL225C.CDS.13631 or Annotated_BL225C.CDS.11763 or Annotated_BL225C.CDS.13170 or smc01991 or Annotated_BL225C.CDS.11895 or smc00268 or smc00880) or ((smc02522 or smc00778 or smc00264 or smc02037 or smc00372 or smc01157 or smc00136 or smc01571 or smc00572 or smc04391 or smc02041 or smc01991 or smc00268 or smc00880) or (Annotated_BL225C.CDS.10952 or Annotated_BL225C.CDS.11645 or Annotated_BL225C.CDS.3958)) | -
14-methyl-3-hydroxy-pentadecanoyl-ACP hydro-lyase | 14-methyl-3-hydroxy-pentadecanoyl-ACP <=> H2O + 14-methyl-trans-pentadec-2-enoyl-ACP | cytosol | 4.2.1.0 | (smc02092 or smc04277) or (smc02092 or smc04277) | -
14-methyl-trans-pentadec-2-enoyl-ACP:NADP+ oxidoreductase (A-specific) | NADPH + H+ + 14-methyl-trans-pentadec-2-enoyl-ACP => NADP + 14-methyl-pentadecanoyl-ACP | cytosol | 1.3.1.0 | Annotated_BL225C.CDS.12904 | -
14-methyl-trans-pentadec-2-enoyl-ACP:NAD+ oxidoreductase (A-specific) | NADH + H+ + 14-methyl-trans-pentadec-2-enoyl-ACP => NAD + 14-methyl-pentadecanoyl-ACP | cytosol | 1.3.1.0 | (smc00005 or smc00326) or ((smc00005 or smc00326) or (Annotated_BL225C.CDS.11282)) | -
12-methyl-trans-tridec-2-enoyl-ACP:NAD+ oxidoreductase (A-specific) | NADH + H+ + 12-methyl-trans-tridec-2-enoyl-ACP => NAD + 12-methyl-tridecanoyl-ACP | cytosol | 1.3.1.0 | (smc00005 or smc00326) or ((smc00005 or smc00326) or (Annotated_BL225C.CDS.11282)) | -
10-methyl-trans-undec-2-enoyl-ACP:NAD+ oxidoreductase (A-specific) | NADH + H+ + 10-methyl-trans-undec-2-enoyl-ACP => NAD + 10-methyl-undecanoyl-ACP | cytosol | 1.3.1.0 | (smc00005 or smc00326) or ((smc00005 or smc00326) or (Annotated_BL225C.CDS.11282)) | -
8-methyl-trans-non-2-enoyl-ACP:NAD+ oxidoreductase (A-specific) | NADH + H+ + 8-methyl-trans-non-2-enoyl-ACP => NAD + 8-methyl-nonanoyl-ACP | cytosol | 1.3.1.0 | (smc00005 or smc00326) or ((smc00005 or smc00326) or (Annotated_BL225C.CDS.11282)) | -
6-methyl-trans-hept-2-enoyl-ACP:NAD+ oxidoreductase (A-specific) | NADH + H+ + 6-methyl-trans-hept-2-enoyl-ACP => NAD + 6-methyl-heptanoyl-ACP | cytosol | 1.3.1.0 | (smc00005 or smc00326) or ((smc00005 or smc00326) or (Annotated_BL225C.CDS.11282)) | -
4-methyl-trans-pent-2-enoyl-ACP:NAD+ oxidoreductase (A-specific) | NADH + H+ + 4-methyl-trans-pent-2-enoyl-ACP => NAD + 4-methyl-pentanoyl-ACP | cytosol | 1.3.1.0 | (smc00005 or smc00326) or ((smc00005 or smc00326) or (Annotated_BL225C.CDS.11282)) | -
3-Oxooctodecanoyl-ACP:malonyl-[acyl-carrier-protein] C-acyltransferase (decarboxylating) | H+ + hexadecanoyl-acp + Malonyl-acyl-carrierprotein- => CO2 + ACP + 3-Oxooctodecanoyl-ACP | cytosol | 2.3.1.0 | ((smc01785 and (smc00574 or smc04273 or smc04275)) or smc00327) or (((smc01785 and (smc00574 or smc04273 or smc04275)) or smc00327)) | -
3-Hydroxyoctodecanoyl-ACP:NADP+ oxidoreductase | NADPH + H+ + 3-Oxooctodecanoyl-ACP <=> NADP + 3-Hydroxyoctodecanoyl-ACP | cytosol | 1.1.1.0 | (smc02522 or smc00778 or smc00264 or Annotated_BL225C.CDS.12239 or Annotated_BL225C.CDS.11895 or Annotated_BL225C.CDS.11781 or smc02037 or smc00372 or smc01157 or smc00136 or smc01571 or smc00572 or smc04391 or smc02041 or Annotated_BL225C.CDS.13631 or Annotated_BL225C.CDS.11763 or Annotated_BL225C.CDS.13170 or smc01991 or Annotated_BL225C.CDS.11895 or smc00268 or smc00880) or ((smc02522 or smc00778 or smc00264 or smc02037 or smc00372 or smc01157 or smc00136 or smc01571 or smc00572 or smc04391 or smc02041 or smc01991 or smc00268 or smc00880) or (Annotated_BL225C.CDS.10952 or Annotated_BL225C.CDS.11645 or Annotated_BL225C.CDS.3958)) | -
trans-Octodec-2-enoyl-ACP hydro-lyase | 3-Hydroxyoctodecanoyl-ACP <=> H2O + trans-Octodec-2-enoyl-ACP | cytosol | 4.2.1.0 | (smc02092 or smc04277) or (smc02092 or smc04277) | -
Octodecanoyl-ACP:NADP+ oxidoreductase (A-specific) | NADPH + H+ + trans-Octodec-2-enoyl-ACP => NADP + Octodecanoyl-ACP | cytosol | 1.3.1.0 | Annotated_BL225C.CDS.12904 | -
trans-Octodec-2-enoyl-ACP:NAD+ oxidoreductase (A-specific) | NADH + H+ + trans-Octodec-2-enoyl-ACP => NAD + Octodecanoyl-ACP | cytosol | 1.3.1.0 | (smc00005 or smc00326) or ((smc00005 or smc00326) or (Annotated_BL225C.CDS.11282)) | -
diacylglycerol kinase (n-C18:0) | ATP + 1,2-Diacyl-sn-glycerol dioctadecanoyl <=> ADP + 1,2-dioctadecanoyl-sn-glycerol 3-phosphate | cytosol | 2.7.1.107 | smc04213 or smc04213 | -
CDP-diacylglycerol synthetase (n-C18:0) | CTP + 1,2-dioctadecanoyl-sn-glycerol 3-phosphate <=> PPi + CDP-1,2-dioctadecanoylglycerol | cytosol | 2.7.7.41 | (smc02157 or smc02096) or ((smc02157 or smc02096)) | -
Phosphatidylglycerol synthase (n-C18:0) | Glycerol-3-phosphate + CDP-1,2-dioctadecanoylglycerol <=> CMP + Phosphatidylglycerophosphate dioctadecanoyl | cytosol | 2.7.8.5 | (smc02159 or smc00601) or ((smc02159 or smc00601)) | -
phosphatidylglycerol phosphate phosphatase (n-C18:0) | H2O + Phosphatidylglycerophosphate dioctadecanoyl => H+ + Phosphate + Phosphatidylglycerol dioctadecanoyl | cytosol | 3.1.3.27 | smc04406 or (smc04406) | -
Phosphatidylserine syntase (n-C18:0) | L-Serine + CDP-1,2-dioctadecanoylglycerol => H+ + CMP + phosphatidylserine dioctadecanoyl | cytosol | 2.7.8.8 | smc00552 or (smc00552 or (Annotated_BL225C.CDS.4598)) | -
Phosphatidylserine decarboxylase (n-C18:0) | 2 H+ + phosphatidylserine dioctadecanoyl <=> CO2 + phosphatidylethanolamine dioctadecanoyl | cytosol | 4.1.1.65 | smc00551 or (smc00551) | -
diacylglycerol kinase (n-C14:0) | ATP + 1,2-Diacyl-sn-glycerol ditetradecanoyl <=> ADP + 1,2-ditetradecanoyl-sn-glycerol 3-phosphate | cytosol | 2.7.1.107 | smc04213 or smc04213 | -
CDP-diacylglycerol synthetase (n-C14:0) | CTP + 1,2-ditetradecanoyl-sn-glycerol 3-phosphate <=> PPi + CDP-1,2-ditetradecanoylglycerol | cytosol | 2.7.7.41 | (smc02157 or smc02096) or ((smc02157 or smc02096)) | -
Phosphatidylglycerol synthase (n-C14:0) | Glycerol-3-phosphate + CDP-1,2-ditetradecanoylglycerol <=> CMP + Phosphatidylglycerophosphate ditetradecanoyl | cytosol | 2.7.8.5 | (smc02159 or smc00601) or ((smc02159 or smc00601)) | -
phosphatidylglycerol phosphate phosphatase (n-C14:0) | H2O + Phosphatidylglycerophosphate ditetradecanoyl => H+ + Phosphate + Phosphatidylglycerol ditetradecanoyl | cytosol | 3.1.3.27 | smc04406 or (smc04406) | -
Phosphatidylserine syntase (n-C14:0) | L-Serine + CDP-1,2-ditetradecanoylglycerol => H+ + CMP + phosphatidylserine ditetradecanoyl | cytosol | 2.7.8.8 | smc00552 or (smc00552 or (Annotated_BL225C.CDS.4598)) | -
Phosphatidylserine decarboxylase (n-C14:0) | 2 H+ + phosphatidylserine ditetradecanoyl <=> CO2 + phosphatidylethanolamine ditetradecanoyl | cytosol | 4.1.1.65 | smc00551 or (smc00551) | -
diacylglycerol kinase (n-C18:1) | 1,2-Diacyl-sn-glycerol dioctadec-11-enoyl + ATP <=> ADP + 1,2-dioctadec-11-enoyl-sn-glycerol 3-phosphate | cytosol | 2.7.1.107 | smc04213 or smc04213 | -
CDP-diacylglycerol synthetase (n-C18:1) | CTP + 1,2-dioctadec-11-enoyl-sn-glycerol 3-phosphate <=> PPi + CDP-1,2-dioctadec-11-enoylglycerol | cytosol | 2.7.7.41 | (smc02157 or smc02096) or ((smc02157 or smc02096)) | -
Phosphatidylglycerol synthase (n-C18:1) | Glycerol-3-phosphate + CDP-1,2-dioctadec-11-enoylglycerol <=> CMP + Phosphatidylglycerophosphate dioctadec-11-enoyl | cytosol | 2.7.8.5 | (smc02159 or smc00601) or ((smc02159 or smc00601)) | -
phosphatidylglycerol phosphate phosphatase (n-C18:1) | H2O + Phosphatidylglycerophosphate dioctadec-11-enoyl => Phosphatidylglycerol dioctadec-11-enoyl + H+ + Phosphate | cytosol | 3.1.3.27 | smc04406 or (smc04406) | -
Phosphatidylserine syntase (n-C18:1) | L-Serine + CDP-1,2-dioctadec-11-enoylglycerol => H+ + CMP + phosphatidylserine dioctadec-11-enoyl | cytosol | 2.7.8.8 | smc00552 or (smc00552 or (Annotated_BL225C.CDS.4598)) | -
Phosphatidylserine decarboxylase (n-C18:1) | 2 H+ + phosphatidylserine dioctadec-11-enoyl <=> phosphatidylethanolamine dioctadec-11-enoyl + CO2 | cytosol | 4.1.1.65 | smc00551 or (smc00551) | -
glycerol-3-phosphate acyltransferase (C18:1) | Glycerol-3-phosphate + Octadecenoyl-ACP => ACP + 1-octadec-11-enoyl-sn-glycerol 3-phosphate | cytosol | 2.3.1.15 | (smc01362 and smc01784) or ((smc01362 and smc01784)) | -
Lysophospholipase L1 (2-acylglycerophosphotidate, n-C18:1) (periplasm) | H2O + 1-octadec-11-enoyl-sn-glycerol 3-phosphate <=> H+ + Glycerol-3-phosphate + octadecenoate | cytosol | 3.1.1.5 | (smc04041 or smc02818) or ((smc04041 or smc02818)) | -